Bordetella_pertussis_Tohama_I_SEED_model (yw595/SEED): Reactions with no subsystem (part 2 of 4)
Organism: Bordetella pertussis Tohama I
637 reactions and 330 genes.

154. stearoyl-glycerol-3-phosphate O-acyltransferase, EC 2.3.1.15
   Glycerol-3-phosphate + strcoa -> CoA + 1-octadecanoyl-sn-glycerol 3-phosphate  (cytosol)
   Genes: peg.1510 and peg.2146

155. Lysophospholipase L1 (2-acylglycerophosphotidate, n-C18:0) (periplasm), EC 3.1.1.5
   H2O + 1-octadecanoyl-sn-glycerol 3-phosphate <-> H+ + Glycerol-3-phosphate + ocdca  (cytosol)
   Genes: peg.3442

156. Phosphatidylglycerol synthase (n-C16:0), EC 2.7.8.5
   Glycerol-3-phosphate + CDP-1,2-dihexadecanoylglycerol <-> CMP + Phosphatidylglycerophosphate dihexadecanoyl  (cytosol)
   Genes: peg.1819

157. phosphatidylglycerol phosphate phosphatase (n-C16:0), EC 3.1.3.27
   H2O + Phosphatidylglycerophosphate dihexadecanoyl -> Phosphate + H+ + Phosphatidylglycerol dihexadecanoyl  (cytosol)
   Genes: peg.3077

158. glycerol-3-phosphate acyltransferase (C14:1), EC 2.3.1.15
   Glycerol-3-phosphate + Tetradecenoyl-ACP -> ACP + 1-tetradec-7-enoyl-sn-glycerol 3-phosphate  (cytosol)
   Genes: peg.1510 and peg.2146

159. Phospholipase A2 (phosphatidate, n-C14:1) (periplasm), EC 3.1.1.4
   H2O + 1,2-ditetradec-7-enoyl-sn-glycerol 3-phosphate <-> H+ + tetradecenoate + 1-tetradec-7-enoyl-sn-glycerol 3-phosphate  (cytosol)
   Genes: peg.767

160. Phospholipase A1 (phosphatidate, n-C14:1) (periplasm), EC 3.1.1.32
   H2O + 1,2-ditetradec-7-enoyl-sn-glycerol 3-phosphate <-> H+ + tetradecenoate + 2-tetradec-7-enoyl-sn-glycerol 3-phosphate  (cytosol)
   Genes: peg.767

161. Phospholipase A1 (phosphatidylethanolamine, n-C14:1) (periplasm), EC 3.1.1.32
   H2O + phosphatidylethanolamine ditetradec-7-enoyl <-> H+ + tetradecenoate + 2-Acyl-sn-glycero-3-phosphoethanolamine tetradec-7-enoyl  (cytosol)
   Genes: peg.767

162. Lysophospholipase L2 (2-acylglycerophosphoglycerol, n-C14:1), EC 3.1.1.5
   H2O + 2-Acyl-sn-glycero-3-phosphoglycerol tetradec-7-enoyl <-> H+ + Glycerophosphoglycerol + tetradecenoate  (cytosol)
   Genes: peg.3442

163. Lysophospholipase L2 (2-acylglycerophosphoglycerol, n-C16:1), EC 3.1.1.5
   H2O + 2-Acyl-sn-glycero-3-phosphoglycerol hexadec-9-enoyl <-> H+ + Glycerophosphoglycerol + hexadecenoate  (cytosol)
   Genes: peg.3442

164. Lysophospholipase L1 (2-acylglycerophosphoglycerol, n-C14:1) (periplasm), EC 3.1.1.5
   H2O + 1-Acyl-sn-glycero-3-phosphoglycerol tetradec-7-enoyl <-> H+ + Glycerophosphoglycerol + tetradecenoate  (cytosol)
   Genes: peg.3442

165. Lysophospholipase L1 (2-acylglycerophosphoglycerol, n-C18:0) (periplasm), EC 3.1.1.5
   H2O + 1-Acyl-sn-glycero-3-phosphoglycerol octadecanoyl <-> H+ + ocdca + Glycerophosphoglycerol  (cytosol)
   Genes: peg.3442

166. Lysophospholipase L2 (2-acylglycerophosphoethanolamine, n-C18:0), EC 3.1.1.5
   H2O + 2-Acyl-sn-glycero-3-phosphoethanolamine (n-C18:0) <-> H+ + Glycerophosphoethanolamine + ocdca  (cytosol)
   Genes: peg.3442

167. Lysophospholipase L1 (2-acylglycerophosphoethanolamine, n-C14:0) (periplasm), EC 3.1.1.5
   H2O + 1-Acyl-sn-glycero-3-phosphoethanolamine tetradecanoyl <-> H+ + Glycerophosphoethanolamine + Myristic acid  (cytosol)
   Genes: peg.3442

168. Lysophospholipase L2 (2-acylglycerophosphoethanolamine, n-C14:0), EC 3.1.1.5
   H2O + 2-Acyl-sn-glycero-3-phosphoethanolamine tetradecanoyl <-> H+ + Glycerophosphoethanolamine + Myristic acid  (cytosol)
   Genes: peg.3442

169. Lysophospholipase L2 (2-acylglycerophosphoethanolamine, n-C12:0), EC 3.1.1.5
   H2O + 2-Acyl-sn-glycero-3-phosphoethanolamine dodecanoyl <-> H+ + Glycerophosphoethanolamine + ddca  (cytosol)
   Genes: peg.3442

170. Phospholipase A2 (phosphatidylglycerol, n-C12:0) (periplasm), EC 3.1.1.4
   H2O + Phosphatidylglycerol didodecanoyl <-> H+ + ddca + 1-Acyl-sn-glycero-3-phosphoglycerol dodecanoyl  (cytosol)
   Genes: peg.767

171. Phospholipase A2 (phosphatidate, n-C12:0) (periplasm), EC 3.1.1.4
   H2O + 1,2-didodecanoyl-sn-glycerol 3-phosphate <-> H+ + ddca + 1-dodecanoyl-sn-glycerol 3-phosphate  (cytosol)
   Genes: peg.767

172. 1-tetradecanoyl-sn-glycerol 3-phosphate O-acyltransferase (n-C12:0), EC 2.3.1.51
   Dodecanoyl-ACP + 1-dodecanoyl-sn-glycerol 3-phosphate -> ACP + 1,2-didodecanoyl-sn-glycerol 3-phosphate  (cytosol)
   Genes: peg.277

173. diacylglycerol kinase (n-C12:0), EC 2.7.1.107
   ATP + 1,2-Diacyl-sn-glycerol didodecanoyl <-> ADP + 1,2-didodecanoyl-sn-glycerol 3-phosphate  (cytosol)
   Genes: peg.3081

174. CDP-diacylglycerol synthetase (n-C12:0), EC 2.7.7.41
   CTP + 1,2-didodecanoyl-sn-glycerol 3-phosphate <-> PPi + CDP-1,2-didodecanoylglycerol  (cytosol)
   Genes: peg.1244

175. Phosphatidylserine syntase (n-C12:0), EC 2.7.8.8
   L-Serine + CDP-1,2-didodecanoylglycerol -> CMP + H+ + phosphatidylserine didodecanoyl  (cytosol)
   Genes: peg.686

176. Phospholipase A2 (phosphatidylethanolamine, n-C14:0) (periplasm), EC 3.1.1.4
   H2O + phosphatidylethanolamine ditetradecanoyl <-> H+ + Myristic acid + 1-Acyl-sn-glycero-3-phosphoethanolamine tetradecanoyl  (cytosol)
   Genes: peg.767

177. Phospholipase A1 (phosphatidate, n-C14:0) (periplasm), EC 3.1.1.32
   H2O + 1,2-ditetradecanoyl-sn-glycerol 3-phosphate <-> H+ + Myristic acid + 2-tetradecanoyl-sn-glycerol 3-phosphate  (cytosol)
   Genes: peg.767

178. Phospholipase A1 (phosphatidylethanolamine, n-C14:0) (periplasm), EC 3.1.1.32
   H2O + phosphatidylethanolamine ditetradecanoyl <-> H+ + Myristic acid + 2-Acyl-sn-glycero-3-phosphoethanolamine tetradecanoyl  (cytosol)
   Genes: peg.767

179. Lysophospholipase L1 (2-acylglycerophosphotidate, n-C14:0) (periplasm), EC 3.1.1.5
   H2O + 1-tetradecanoyl-sn-glycerol 3-phosphate <-> H+ + Glycerol-3-phosphate + Myristic acid  (cytosol)
   Genes: peg.3442

180. glycerol-3-phosphate acyltransferase (C12:0), EC 2.3.1.15
   Glycerol-3-phosphate + Dodecanoyl-ACP -> ACP + 1-dodecanoyl-sn-glycerol 3-phosphate  (cytosol)
   Genes: peg.1510 and peg.2146

181. Phosphatidylglycerol synthase (n-C16:1), EC 2.7.8.5
   Glycerol-3-phosphate + CDP-1,2-dihexadec-9-enoylglycerol <-> CMP + Phosphatidylglycerophosphate dihexadec-9-enoyl  (cytosol)
   Genes: peg.1819

182. phosphatidylglycerol phosphate phosphatase (n-C16:1), EC 3.1.3.27
   H2O + Phosphatidylglycerophosphate dihexadec-9-enoyl -> Phosphate + H+ + Phosphatidylglycerol dihexadec-9-enoyl  (cytosol)
   Genes: peg.3077

183. Phospholipase A1 (phosphatidylglycerol, n-C16:1) (periplasm), EC 3.1.1.32
   H2O + Phosphatidylglycerol dihexadec-9-enoyl <-> H+ + hexadecenoate + 2-Acyl-sn-glycero-3-phosphoglycerol hexadec-9-enoyl  (cytosol)
   Genes: peg.767

184. Phospholipase A1 (phosphatidylethanolamine, n-C16:1) (periplasm), EC 3.1.1.32
   H2O + phosphatidylethanolamine dihexadec-9enoyl <-> H+ + hexadecenoate + 2-Acyl-sn-glycero-3-phosphoethanolamine hexadec-9-enoyl  (cytosol)
   Genes: peg.767

185. Phospholipase A1 (phosphatidate, n-C16:1) (periplasm), EC 3.1.1.32
   H2O + 1,2-dihexadec-9-enoyl-sn-glycerol 3-phosphate <-> H+ + hexadecenoate + 2-hexadec-9-enoyl-sn-glycerol 3-phosphate  (cytosol)
   Genes: peg.767

186. Lysophospholipase L2 (2-acylglycerophosphotidate, n-C16:1), EC 3.1.1.5
   H2O + 2-hexadec-9-enoyl-sn-glycerol 3-phosphate <-> H+ + Glycerol-3-phosphate + hexadecenoate  (cytosol)
   Genes: peg.3442

187. Lysophospholipase L2 (2-acylglycerophosphotidate, n-C14:1), EC 3.1.1.5
   H2O + 2-tetradec-7-enoyl-sn-glycerol 3-phosphate <-> H+ + Glycerol-3-phosphate + tetradecenoate  (cytosol)
   Genes: peg.3442

188. glycerol-3-phosphate acyltransferase (C18:0), EC 2.3.1.15
   Glycerol-3-phosphate + Octadecanoyl-ACP -> ACP + 1-octadecanoyl-sn-glycerol 3-phosphate  (cytosol)
   Genes: peg.1510 and peg.2146

189. 1-octadecanoyl-sn-glycerol 3-phosphate O-acyltransferase (n-C18:0), EC 2.3.1.51
   Octadecanoyl-ACP + 1-octadecanoyl-sn-glycerol 3-phosphate -> ACP + 1,2-dioctadecanoyl-sn-glycerol 3-phosphate  (cytosol)
   Genes: peg.277

190. glycerol-3-phosphate dehydrogenase (demethylmenaquinone-8), EC 1.1.5.3, 1.1.99.5
   Glycerol-3-phosphate + 2-Demethylmenaquinone 8 -> Glycerone-phosphate + 2-Demethylmenaquinol 8  (cytosol)
   Genes: peg.2333

191. fumarate reductase, EC 1.3.99.1
   Fumarate + 2-Demethylmenaquinol 8 <-> Succinate + 2-Demethylmenaquinone 8  (cytosol)
   Genes: (peg.2070 and peg.2071 and peg.2072 and peg.2073) or (peg.2070 and peg.2071 and peg.2072 and peg.2073 and peg.2336)

192. fumarate reductase, EC 1.3.99.1
   Fumarate + Menaquinol 8 <-> Succinate + Menaquinone 8  (cytosol)
   Genes: (peg.2070 and peg.2071 and peg.2072 and peg.2073) or (peg.2070 and peg.2071 and peg.2072 and peg.2073 and peg.2336)

193. succinate transporter in/out via proton symport, EC 2.A.56.-.-
   Succinate [extracellular] + H+ [extracellular] <-> Succinate [cytosol] + H+ [cytosol]
   Genes: (peg.1499) or (peg.1682) or (peg.200) or (peg.2357) or (peg.56)

194. Succinate-semialdehyde:NADP+ oxidoreductase, EC 1.2.1.16, 1.2.1.79
   H2O + NADP + 4-Oxobutanoate <-> NADPH + Succinate + 2 H+  (cytosol)
   Genes: (peg.1728) or (peg.655)

195. succinate dehydrogenase (irreversible), EC 1.3.99.1
   Succinate + Ubiquinone-8 <-> Fumarate + Ubiquinol-8  (cytosol)
   Genes: (peg.2070 and peg.2071 and peg.2072 and peg.2073) or (peg.2070 and peg.2071 and peg.2072 and peg.2073 and peg.2336)

196. fumarate transport in/out via proton symport, EC 2.A.56.-.-
   H+ [extracellular] + Fumarate [extracellular] <-> H+ [cytosol] + Fumarate [cytosol]
   Genes: (peg.1499) or (peg.1682) or (peg.200) or (peg.2357) or (peg.56)

197. NADH dehydrogenase (menaquinone-8 & 0 protons), EC 1.6.5.3
   NADH + H+ + Menaquinone 8 -> NAD + Menaquinol 8  (cytosol)
   Genes: peg.3080

198. cytochrome oxidase bd (menaquinol-8: 2 protons)
   0.5 O2 [cytosol] + 2 H+ [cytosol] + Menaquinol 8 [cytosol] -> H2O [cytosol] + 2 H+ [extracellular] + Menaquinone 8 [cytosol]
   Genes: (peg.2073) or (peg.222 and peg.223) or (peg.235 and peg.236) or (peg.2409 and peg.2410 and peg.2411) or (peg.2585 and peg.2586 and peg.2587 and peg.2588) or (peg.2845 and peg.2846)

199. L-Lactate dehydrogenase (menaquinone), EC 1.1.2.3
   L-Lactate + Menaquinone 8 -> Pyruvate + Menaquinol 8  (cytosol)
   Genes: (peg.1138) or (peg.1469) or (peg.417)

200. Glycolate oxidase
   Glycolate + Menaquinone 8 -> Glyoxalate + Menaquinol 8  (cytosol)
   Genes: peg.2558 and peg.2559 and peg.2560

201. aldehyde dehydrogenase (glyoxylate, NAD)
   H2O + NAD + Glyoxalate <-> NADH + 2 H+ + Oxalate  (cytosol)
   Genes: (peg.1883) or (peg.2015) or (peg.3612)

202. Glycolate oxidase
   Glycolate + Ubiquinone-8 <-> Glyoxalate + Ubiquinol-8  (cytosol)
   Genes: peg.2558 and peg.2559 and peg.2560

203. glycerol-3-phosphate dehydrogenase (menaquinone-8), EC 1.1.99.5
   Glycerol-3-phosphate + Menaquinone 8 -> Glycerone-phosphate + Menaquinol 8  (cytosol)
   Genes: peg.2333

204. dihydroorotic acid (menaquinone-8), EC 1.3.3.1
   S-Dihydroorotate + Menaquinone 8 -> Orotate + Menaquinol 8  (cytosol)
   Genes: peg.3038

205. Orotidine-5'-phosphate:pyrophosphate phosphoribosyltransferase, EC 2.4.2.10
   PRPP + Orotate -> PPi + Orotidylic acid  (cytosol)
   Genes: peg.321

206. Orotidine-5'-phosphate carboxy-lyase, EC 4.1.1.23
   H+ + Orotidylic acid -> CO2 + UMP  (cytosol)
   Genes: peg.3079

207. UDPMurAc(oyl-L-Ala-D-gamma-Glu-L-Lys-D-Ala-D-Ala):undecaprenyl-, EC 2.7.8.13
   Undecaprenylphosphate + UDP-N-acetylmuramoyl-L-alanyl-D-glutamyl-6-carboxy-L-lysyl-D-alanyl- D-alanine <-> UMP + Undecaprenyl-diphospho-N-acetylmuramoyl-L-alanyl-D-glutamyl-meso-2-6-diaminopimeloyl-D-alanyl-D-alanine  (cytosol)
   Genes: peg.2674

208. ATP:nucleoside-phosphate phosphotransferase, EC 2.7.4.4
   ATP + UMP <-> ADP + UDP  (cytosol)
   Genes: peg.1241

209. UDPMurAc(oyl-L-Ala-D-gamma-Glu-L-Lys-D-Ala-D-Ala):undecaprenyl-, EC 2.7.8.13
   Undecaprenylphosphate + UDPMurAc(oyl-L-Ala-D-gamma-Glu-L-Lys-D-Ala-D-Ala) <-> UMP + MurAc(oyl-L-Ala-D-gamma-Glu-L-Lys-D-Ala-D-Ala)-diphospho- undecaprenol  (cytosol)
   Genes: peg.2674

210. UDP-N-acetylglucosamine:undecaprenylphosphate N-acetylglucosamine -1-phosphate transferase, EC 2.7.8.33
   UDP-N-acetylglucosamine + Undecaprenylphosphate <-> UMP + Undecaprenyl diphospho N-acetyl-glucosamine  (cytosol)
   Genes: peg.2788

211. UDP-N-acetylglucosamine-N-acetylmuramyl-(pentapeptide)pyrophosphoryl-undecaprenol N-acetylglucosamine transferase, EC 2.4.1.227
   UDP-N-acetylglucosamine + MurAc(oyl-L-Ala-D-gamma-Glu-L-Lys-D-Ala-D-Ala)-diphospho- undecaprenol <-> UDP + Undecaprenyl-diphospho-N-acetylmuramoyl-(N-acetylglucosamine)-L-alanyl-gamma-D-glutamyl-L-lysyl-D-alanyl-D-alanine  (cytosol)
   Genes: peg.2671

212. Undecaprenyl-diphospho-N-acetylmuramoyl-(N-acetylglucosamine)-, EC 6.3.1.2
   ATP + NH3 + Undecaprenyl-diphospho-N-acetylmuramoyl-(N-acetylglucosamine)-L-alanyl-gamma-D-glutamyl-L-lysyl-D-alanyl-D-alanine -> ADP + Phosphate + H+ + Undecaprenyl-diphospho-N-acetylmuramoyl-(N-acetylglucosamine)-L-alanyl-D-isoglutaminyl-L-lysyl-D-alanyl-D-alanine  (cytosol)
   Genes: peg.1407

213. UDP-N-acetylglucosamine-N-acetylmuramyl-(pentapeptide)pyrophosphoryl-undecaprenol N-acetylglucosamine transferase, EC 2.4.1.227
   UDP-N-acetylglucosamine + Undecaprenyl-diphospho-N-acetylmuramoyl-L-alanyl-D-glutamyl-meso-2-6-diaminopimeloyl-D-alanyl-D-alanine <-> UDP + Undecaprenyl-diphospho-N-acetylmuramoyl--N-acetylglucosamine-L-ala-D-glu-meso-2-6-diaminopimeloyl-D-ala-D-ala  (cytosol)
   Genes: peg.2671

214. Undecaprenyl-diphospho-N-acetylmuramoyl-(N-acetylglucosamine)-, EC 6.3.1.2
   ATP + NH3 + Undecaprenyl-diphospho-N-acetylmuramoyl--N-acetylglucosamine-L-ala-D-glu-meso-2-6-diaminopimeloyl-D-ala-D-ala -> ADP + Phosphate + H+ + Undecaprenyl-diphospho-N-acetylmuramoyl-(N-acetylglucosamine)-L-alanyl-D-glutaminyl-meso-2,6-diaminopimeloyl-D-alanyl-D-alanine  (cytosol)
   Genes: peg.1407

215. NADH dehydrogenase (demethylmenaquinone-8 & 0 protons), EC 1.6.5.2, 1.6.5.3
   NADH + H+ + 2-Demethylmenaquinone 8 -> NAD + 2-Demethylmenaquinol 8  (cytosol)
   Genes: peg.3080

216. Glycolate oxidase
   Glycolate + 2-Demethylmenaquinone 8 -> Glyoxalate + 2-Demethylmenaquinol 8  (cytosol)
   Genes: peg.2558 and peg.2559 and peg.2560

217. S-adenosylmethione:2-demethylmenaquinone methyltransferase
   S-Adenosyl-L-methionine + 2-Demethylmenaquinone 8 -> S-Adenosyl-homocysteine + H+ + Menaquinone 8  (cytosol)
   Genes: peg.134

218. Methyltransferase, EC 2.1.1.-
   S-Adenosyl-homocysteine + H+ + 5-Methyltetrahydropteroyltri-L-glutamate <-> S-Adenosyl-L-methionine + Tetrahydropteroyltri-L-glutamate  (cytosol)
   Genes: peg.2244

219. Biotin synthase, EC 2.8.1.6
   S-Adenosyl-L-methionine + S + Dethiobiotin -> L-Methionine + H+ + BIOT + 5'-Deoxyadenosine  (cytosol)
   Genes: peg.2399

220. aminopeptidase
   H2O + H+ + met-L-ala-L <-> L-Alanine + L-Methionine  (cytosol)
   Genes: (peg.1238) or (peg.2104) or (peg.2124) or (peg.758)

221. aminopeptidase
   H2O + ala-L-Thr-L <-> L-Alanine + L-Threonine  (cytosol)
   Genes: (peg.1238) or (peg.2104) or (peg.2124) or (peg.758)

222. aminopeptidase, EC 3.4.13.18
   H2O + Ala-His <-> L-Alanine + L-Histidine  (cytosol)
   Genes: (peg.1238) or (peg.2104) or (peg.2124) or (peg.758)

223. aminopeptidase, EC 3.4.13.18
   H2O + Ala-Gln <-> L-Alanine + L-Glutamine  (cytosol)
   Genes: (peg.1238) or (peg.2104) or (peg.2124) or (peg.758)

224. aminopeptidase
   H2O + ala-L-glu-L <-> L-Glutamate + L-Alanine  (cytosol)
   Genes: (peg.1238) or (peg.2104) or (peg.2124) or (peg.758)

225. GLUt4i
   L-Glutamate [extracellular] + Na+_Na [extracellular] <-> L-Glutamate [cytosol] + Na+_Na [cytosol]
   Genes: peg.348

226. aminopeptidase
   H2O + gly-glu-L <-> L-Glutamate + Glycine  (cytosol)
   Genes: (peg.1238) or (peg.2104) or (peg.2124) or (peg.758)

227. 4-Aminobutanoate:2-oxoglutarate aminotransferase, EC 2.6.1.19
   2-Oxoglutarate + GABA <-> L-Glutamate + 4-Oxobutanoate  (cytosol)
   Genes: (peg.1729) or (peg.2010)

228. glutathione hydralase (periplasmic), EC 2.3.2.2
   H2O + GSH <-> L-Glutamate + Cys-Gly  (cytosol)
   Genes: (peg.217) or (peg.2377) or (peg.2696) or (peg.2747) or (peg.3765)

229. (5-Glutamyl)-peptide:amino-acid 5-glutamyltransferase, EC 2.3.2.2
   L-Glutamate + L-3-Cyanoalanine <-> H2O + gamma-Glutamyl-beta-cyanoalanine  (cytosol)
   Genes: (peg.217) or (peg.2377) or (peg.2696) or (peg.2747) or (peg.3765)

230. L-Tyrosine:2-oxoglutarate aminotransferase, EC 2.6.1.1, 2.6.1.9
   2-Oxoglutarate + L-Tyrosine <-> L-Glutamate + p-hydroxyphenylpyruvate  (cytosol)
   Genes: (peg.1916) or (peg.3340)

231. L-Phenylalanine:2-oxoglutarate aminotransferase, EC 2.6.1.1, 2.6.1.9
   2-Oxoglutarate + L-Phenylalanine <-> L-Glutamate + Phenylpyruvate  (cytosol)
   Genes: (peg.1916) or (peg.3340)

232. (5-Glutamyl)-peptide:amino-acid 5-glutamyltransferase, EC 2.3.2.2
   L-Glutamate + H+ + L-3-Cyanoalanine -> H2O + CO2 + gamma-Glutamyl-3-aminopropiononitrile  (cytosol)
   Genes: (peg.217) or (peg.2377) or (peg.2696) or (peg.2747) or (peg.3765)

233. 4-Hydroxy-L-glutamate:2-oxoglutarate aminotransferase, EC 2.6.1.23
   2-Oxoglutarate + 4-Hydroxy-L-glutamate <-> L-Glutamate + 4-Hydroxy-2-oxoglutarate  (cytosol)
   Genes: (peg.2458) or (peg.3435) or (peg.486)

234. 10-Formyltetrahydrofolate:L-glutamate ligase (ADP-forming), EC 6.3.2.12
   ATP + L-Glutamate + 10-Formyltetrahydrofolate -> ADP + Phosphate + H+ + 10-Formyl-THF-L-glutamate  (cytosol)
   Genes: peg.1232

235. N-Succinyl-L-2,6-diaminoheptanedioate:2-ocoglytarate, EC 2.6.1.17
   2-Oxoglutarate + N-Succinyl-L-2,6-diaminopimelate <-> L-Glutamate + N-Succinyl-L-2-amino-6-oxopimelate  (cytosol)
   Genes: GAPFILLING

236. membrane alanyl aminopeptidase, EC 3.4.11.2
   H2O + Cys-Gly <-> Glycine + L-Cysteine  (cytosol)
   Genes: (peg.1238) or (peg.2104) or (peg.2124) or (peg.758)

237. Gly-Phe aminopeptidase, EC 3.4.11.2
   H2O + Gly-Phe <-> Glycine + L-Phenylalanine  (cytosol)
   Genes: (peg.1238) or (peg.2104) or (peg.2124) or (peg.758)

238. aminopeptidase, EC 3.4.13.18
   H2O + gly-asp-L <-> Glycine + L-Aspartate  (cytosol)
   Genes: (peg.1238) or (peg.2104) or (peg.2124) or (peg.758)

239. Gly-Cys aminopeptidase, EC 3.4.11.2
   H2O + Gly-Cys <-> Glycine + L-Cysteine  (cytosol)
   Genes: (peg.1238) or (peg.2104) or (peg.2124) or (peg.758)

240. aminopeptidase
   H2O + gly-asn-L <-> Glycine + L-Asparagine  (cytosol)
   Genes: (peg.1238) or (peg.2104) or (peg.2124) or (peg.758)

241. Gly-Try aminopeptidase, EC 3.4.11.2
   H2O + Gly-Tyr <-> Glycine + L-Tyrosine  (cytosol)
   Genes: (peg.1238) or (peg.2104) or (peg.2124) or (peg.758)

242. aldehyde dehydrogenase (aminoacetaldehyde, NAD)
   H2O + NAD + Aminoacetaldehyde <-> NADH + Glycine + 2 H+  (cytosol)
   Genes: (peg.1883) or (peg.2015) or (peg.3612)

243. Gly-Leu aminopeptidase, EC 3.4.11.2
   H2O + Gly-Leu <-> Glycine + L-Leucine  (cytosol)
   Genes: (peg.1238) or (peg.2104) or (peg.2124) or (peg.758)

244. aminopeptidase, EC 3.4.13.18
   H2O + Gly-Met <-> Glycine + L-Methionine  (cytosol)
   Genes: (peg.1238) or (peg.2104) or (peg.2124) or (peg.758)

245. aminopeptidase, EC 3.4.13.18
   H2O + L-alanylglycine <-> Glycine + L-Alanine  (cytosol)
   Genes: (peg.1238) or (peg.2104) or (peg.2124) or (peg.758)

246. aminopeptidase, EC 3.4.13.18
   H2O + Gly-Gln <-> Glycine + L-Glutamine  (cytosol)
   Genes: (peg.1238) or (peg.2104) or (peg.2124) or (peg.758)

247. Aminoacetic acid:oxygen oxidoreductase (deaminating), EC 1.4.3.3
   H2O + O2 + Glycine -> NH3 + H2O2 + Glyoxalate  (cytosol)
   Genes: peg.1929

248. Carbon-dioxide:L-glutamine amido-ligase (ADP-forming,, EC 6.3.5.5
   H2O + 2 ATP + L-Glutamine + H2CO3 -> 2 ADP + Phosphate + L-Glutamate + H+ + Carbamoylphosphate  (cytosol)
   Genes: peg.1272 and peg.1273

249. Carbamoyl-phosphate:L-aspartate carbamoyltransferase, EC 2.1.3.2
   L-Aspartate + Carbamoylphosphate -> Phosphate + 2 H+ + N-Carbamoyl-L-aspartate  (cytosol)
   Genes: (peg.2263) or (peg.275)

250. (S)-Dihydroorotate amidohydrolase, EC 3.5.2.3
   H2O + S-Dihydroorotate <-> H+ + N-Carbamoyl-L-aspartate  (cytosol)
   Genes: (peg.2681) or (peg.276)

251. rxn05144
   L-Glutamine + Glyceraldehyde3-phosphate + D-Ribulose5-phosphate -> 3 H2O + Phosphate + Pyridoxal phosphate + L-Glutamate + 2 H+  (cytosol)
   Genes: GAPFILLING

252. UDP-N-acetylmuramate:L-alanine ligase (ADP-forming), EC 6.3.2.8
   ATP + L-Alanine + UDP-MurNAc -> ADP + Phosphate + H+ + UDP-N-acetylmuramoyl-L-alanine  (cytosol)
   Genes: peg.2670

253. UDP-N-acetylmuramoyl-L-alanine:D-glutamate ligase(ADP-forming), EC 6.3.2.9
   ATP + D-Glutamate + UDP-N-acetylmuramoyl-L-alanine -> ADP + Phosphate + H+ + UDP-N-acetylmuramoyl-L-alanyl-D-glutamate  (cytosol)
   Genes: peg.2673

254. aminopeptidase, EC 3.4.13.18
   H2O + Ala-Leu <-> L-Alanine + L-Leucine  (cytosol)
   Genes: (peg.1238) or (peg.2104) or (peg.2124) or (peg.758)

255. aminopeptidase, EC 3.4.13.18
   H2O + ala-L-asp-L <-> L-Alanine + L-Aspartate  (cytosol)
   Genes: (peg.1238) or (peg.2104) or (peg.2124) or (peg.758)

256. L-aspartate oxidase, EC 1.4.3.16
   O2 + L-Aspartate -> H2O2 + H+ + Iminoaspartate  (cytosol)
   Genes: GAPFILLING

257. L-methionine:oxidized-thioredoxin S-oxidoreductase, EC 1.8.4.13
   H2O + L-Methionine + trdox <-> L-Methionine S-oxide + trdrd  (cytosol)
   Genes: peg.2686

258. 2'-Deoxycytidine diphosphate:oxidized-thioredoxin 2'-oxidoreductase, EC 1.17.4.1
   CDP + trdrd -> H2O + dCDP + trdox  (cytosol)
   Genes: peg.2632 and peg.2633

259. Ribonucleotide reductase: GDP, EC 1.17.4.1
   GDP + trdrd -> H2O + dGDP + trdox  (cytosol)
   Genes: peg.2632 and peg.2633

260. ATP:nucleoside-diphosphate phosphatransferase, EC 2.7.4.6
   ATP + dGDP <-> ADP + dGTP  (cytosol)
   Genes: peg.1924

261. Ribonucleotide reductase: ADP, EC 1.17.4.1
   ADP + trdrd -> H2O + dADP + trdox  (cytosol)
   Genes: peg.2632 and peg.2633

262. guanylate kinase (GMP:dATP), EC 2.7.4.8
   dATP + GMP <-> GDP + dADP  (cytosol)
   Genes: peg.1389

263. ATP:nucleoside-diphosphate phosphatransferase, EC 2.7.4.6
   ATP + dADP <-> ADP + dATP  (cytosol)
   Genes: peg.1924

264. 2'-Deoxyuridine 5'-diphosphate:oxidized-thioredoxin, EC 1.17.4.1
   UDP + trdrd -> H2O + dUDP + trdox  (cytosol)
   Genes: peg.2632 and peg.2633

265. ATP:dTMP phosphotransferase, EC 2.7.4.4
   ATP + dUMP <-> ADP + dUDP  (cytosol)
   Genes: peg.1241

266. hydrogen peroxide reductase (thioredoxin), EC 1.11.1.-
   H2O2 + trdrd -> 2 H2O + trdox  (cytosol)
   Genes: (peg.1112) or (peg.1506)

267. thiazole phosphate synthesis
   ATP + L-Tyrosine + L-Cysteine + 1-deoxy-D-xylulose5-phosphate -> H2O + CO2 + PPi + AMP + L-Alanine + 4-Methyl-5--2-phosphoethyl-thiazole + 4-Hydroxy-benzylalcohol  (cytosol)
   Genes: peg.1582 and peg.3179 and peg.3265 and peg.532

268. L-Cysteine L-homocysteine-lyase (deaminating), EC 4.4.1.1
   H2O + L-Cysteine -> NH3 + Pyruvate + H2S  (cytosol)
   Genes: peg.94

269. O3-Acetyl-L-serine acetate-lyase (adding hydrogen sulfide), EC 2.5.1.65
   H2S + O-Acetyl-L-serine -> Acetate + H+ + L-Cysteine  (cytosol)
   Genes: peg.838

270. Biotin sulfoxide reductase
   NADH + H+ + d-biotin d-sulfoxide <-> H2O + NAD + BIOT  (cytosol)
   Genes: peg.591

271. Biotin sulfoxide reductase
   NADPH + H+ + d-biotin d-sulfoxide <-> H2O + NADP + BIOT  (cytosol)
   Genes: peg.591

272. 3-demethylubiquinone-9 3-o-methyltransferase, EC 2.1.1.64
   S-Adenosyl-L-methionine + 2-Octaprenyl-3-methyl-5-hydroxy-6-methoxy-1,4-benzoquinone <-> S-Adenosyl-homocysteine + Ubiquinone-8  (cytosol)
   Genes: peg.822

273. Phosphatidylglycerol synthase (n-C18:1), EC 2.7.8.5
   Glycerol-3-phosphate + CDP-1,2-dioctadec-11-enoylglycerol <-> CMP + Phosphatidylglycerophosphate dioctadec-11-enoyl  (cytosol)
   Genes: peg.1819

274. phosphatidylglycerol phosphate phosphatase (n-C18:1), EC 3.1.3.27
   H2O + Phosphatidylglycerophosphate dioctadec-11-enoyl -> Phosphate + H+ + Phosphatidylglycerol dioctadec-11-enoyl  (cytosol)
   Genes: peg.3077

275. Phospholipase A2 (phosphatidylglycerol, n-C18:1) (periplasm), EC 3.1.1.4
   H2O + Phosphatidylglycerol dioctadec-11-enoyl <-> H+ + octadecenoate + 1-Acyl-sn-glycero-3-phosphoglycerol octadec-11-enoyl  (cytosol)
   Genes: peg.767

276. Phospholipase A2 (phosphatidate, n-C18:1) (periplasm), EC 3.1.1.4
   H2O + 1,2-dioctadec-11-enoyl-sn-glycerol 3-phosphate <-> H+ + octadecenoate + 1-octadec-11-enoyl-sn-glycerol 3-phosphate  (cytosol)
   Genes: peg.767

277. Phospholipase A2 (phosphatidylethanolamine, n-C18:1) (periplasm), EC 3.1.1.4
   H2O + phosphatidylethanolamine dioctadec-11-enoyl <-> H+ + L-2-Lysophosphatidylethanolamine + octadecenoate  (cytosol)
   Genes: peg.767

278. Lysophospholipase L1 (2-acylglycerophosphoethanolamine, n-C18:0) (periplasm), EC 3.1.1.5
   H2O + H+ + L-2-Lysophosphatidylethanolamine -> Glycerophosphoethanolamine + ocdca  (cytosol)
   Genes: peg.3442

279. Lysophospholipase L2 (2-acylglycerophosphoglycerol, n-C18:0), EC 3.1.1.5
   H2O + 2-Acyl-sn-glycero-3-phosphoglycerol octadecanoyl <-> H+ + ocdca + Glycerophosphoglycerol  (cytosol)
   Genes: peg.3442

280. Phospholipase A1 (phosphatidylethanolamine, n-C18:0) (periplasm), EC 3.1.1.32
   H2O + phosphatidylethanolamine dioctadecanoyl <-> H+ + ocdca + 2-Acyl-sn-glycero-3-phosphoethanolamine (n-C18:0)  (cytosol)
   Genes: peg.767

281. Phospholipase A2 (phosphatidylethanolamine, n-C18:0) (periplasm), EC 3.1.1.4
   H2O + phosphatidylethanolamine dioctadecanoyl <-> 3 H+ + ocdca + L-2-Lysophosphatidylethanolamine  (cytosol)
   Genes: peg.767

282. Lysophospholipase L2 (2-acylglycerophosphoglycerol, n-C14:0), EC 3.1.1.5
   H2O + 2-Acyl-sn-glycero-3-phosphoglycerol tetradecanoyl <-> H+ + Glycerophosphoglycerol + Myristic acid  (cytosol)
   Genes: peg.3442

283. Lysophospholipase L2 (2-acylglycerophosphoglycerol, n-C16:0), EC 3.1.1.5
   H2O + 2-Acyl-sn-glycero-3-phosphoglycerol hexadecanoyl <-> H+ + Palmitate + Glycerophosphoglycerol  (cytosol)
   Genes: peg.3442

284. Phospholipase A1 (phosphatidate, n-C16:0) (periplasm), EC 3.1.1.32
   H2O + 1,2-dihexadecanoyl-sn-glycerol 3-phosphate <-> H+ + Palmitate + 2-hexadecanoyl-sn-glycerol 3-phosphate  (cytosol)
   Genes: peg.767

285. fatty-acid--CoA ligase (octadecenoate), EC 6.2.1.3
   ATP + CoA + H+ + octadecenoate -> PPi + AMP + Octadecenoyl-CoA  (cytosol)
   Genes: (peg.2483) or (peg.283) or (peg.2865) or (peg.3482) or (peg.460) or (peg.544) or (peg.674) or (peg.811) or (peg.958)

286. Phospholipase A1 (phosphatidylglycerol, n-C18:1) (periplasm), EC 3.1.1.32
   H2O + Phosphatidylglycerol dioctadec-11-enoyl <-> H+ + octadecenoate + 2-Acyl-sn-glycero-3-phosphoglycerol octadec-11-enoyl  (cytosol)
   Genes: peg.767

287. Lysophospholipase L1 (2-acylglycerophosphotidate, n-C18:1) (periplasm), EC 3.1.1.5
   H2O + 1-octadec-11-enoyl-sn-glycerol 3-phosphate <-> H+ + Glycerol-3-phosphate + octadecenoate  (cytosol)
   Genes: peg.3442

288. Lysophospholipase L1 (2-acylglycerophosphotidate, n-C14:1) (periplasm), EC 3.1.1.5
   H2O + 1-tetradec-7-enoyl-sn-glycerol 3-phosphate <-> H+ + Glycerol-3-phosphate + tetradecenoate  (cytosol)
   Genes: peg.3442

289. glycerol-3-phosphate acyltransferase (C16:1), EC 2.3.1.15
   Glycerol-3-phosphate + Hexadecenoyl-ACP -> ACP + 1-hexadec-9-enoyl-sn-glycerol 3-phosphate  (cytosol)
   Genes: peg.1510 and peg.2146

290. 1-hexadec-7-enoyl-sn-glycerol 3-phosphate O-acyltransferase (n-C16:1), EC 2.3.1.51
   Hexadecenoyl-ACP + 1-hexadec-9-enoyl-sn-glycerol 3-phosphate -> ACP + 1,2-dihexadec-9-enoyl-sn-glycerol 3-phosphate  (cytosol)
   Genes: peg.277

291. diacylglycerol kinase (n-C16:1), EC 2.7.1.107
   ATP + 1,2-Diacyl-sn-glycerol dihexadec-9-enoyl <-> ADP + 1,2-dihexadec-9-enoyl-sn-glycerol 3-phosphate  (cytosol)
   Genes: peg.3081

292. CDP-diacylglycerol synthetase (n-C16:1), EC 2.7.7.41
   CTP + 1,2-dihexadec-9-enoyl-sn-glycerol 3-phosphate <-> PPi + CDP-1,2-dihexadec-9-enoylglycerol  (cytosol)
   Genes: peg.1244

293. Phosphatidylserine syntase (n-C16:1), EC 2.7.8.8
   L-Serine + CDP-1,2-dihexadec-9-enoylglycerol -> CMP + H+ + phosphatidylserine dihexadec-9-enoyl  (cytosol)
   Genes: peg.686

294. Phospholipase A2 (phosphatidate, n-C16:1) (periplasm), EC 3.1.1.4
   H2O + 1,2-dihexadec-9-enoyl-sn-glycerol 3-phosphate <-> H+ + hexadecenoate + 1-hexadec-9-enoyl-sn-glycerol 3-phosphate  (cytosol)
   Genes: peg.767

295. fatty-acid--CoA ligase (hexadecenoate), peroxisomal, EC 6.2.1.3
   ATP + CoA + H+ + hexadecenoate -> PPi + AMP + Hexadecenoyl-CoA  (cytosol)
   Genes: (peg.2483) or (peg.283) or (peg.2865) or (peg.3482) or (peg.460) or (peg.544) or (peg.674) or (peg.811) or (peg.958)

296. Phospholipase A2 (phosphatidylethanolamine, n-C16:1) (periplasm), EC 3.1.1.4
   H2O + phosphatidylethanolamine dihexadec-9enoyl <-> H+ + hexadecenoate + 1-Acyl-sn-glycero-3-phosphoethanolamine hexadec-9-enoyl  (cytosol)
   Genes: peg.767

297. Phospholipase A2 (phosphatidylglycerol, n-C16:1) (periplasm), EC 3.1.1.4
   H2O + Phosphatidylglycerol dihexadec-9-enoyl <-> H+ + hexadecenoate + 1-Acyl-sn-glycero-3-phosphoglycerol hexadec-9-enoyl  (cytosol)
   Genes: peg.767

298. Phosphatidylglycerol synthase (n-C14:1), EC 2.7.8.5
   Glycerol-3-phosphate + CDP-1,2-ditetradec-7-enoylglycerol <-> CMP + Phosphatidylglycerophosphate ditetradec-7-enoyl  (cytosol)
   Genes: peg.1819

299. phosphatidylglycerol phosphate phosphatase (n-C14:1), EC 3.1.3.27
   H2O + Phosphatidylglycerophosphate ditetradec-7-enoyl -> Phosphate + H+ + Phosphatidylglycerol ditetradec-7-enoyl  (cytosol)
   Genes: peg.3077

300. Phospholipase A1 (phosphatidylglycerol, n-C14:1) (periplasm), EC 3.1.1.32
   H2O + Phosphatidylglycerol ditetradec-7-enoyl <-> H+ + tetradecenoate + 2-Acyl-sn-glycero-3-phosphoglycerol tetradec-7-enoyl  (cytosol)
   Genes: peg.767

301. Phospholipase A2 (phosphatidylethanolamine, n-C14:1) (periplasm), EC 3.1.1.4
   H2O + phosphatidylethanolamine ditetradec-7-enoyl <-> H+ + tetradecenoate + 1-Acyl-sn-glycero-3-phosphoethanolamine tetradec-7-enoyl  (cytosol)
   Genes: peg.767

302. Phospholipase A2 (phosphatidylglycerol, n-C14:1) (periplasm), EC 3.1.1.4
   H2O + Phosphatidylglycerol ditetradec-7-enoyl <-> H+ + tetradecenoate + 1-Acyl-sn-glycero-3-phosphoglycerol tetradec-7-enoyl  (cytosol)
   Genes: peg.767

303. glycerol-3-phosphate acyltransferase (C18:1), EC 2.3.1.15
   Glycerol-3-phosphate + Octadecenoyl-ACP -> ACP + 1-octadec-11-enoyl-sn-glycerol 3-phosphate  (cytosol)
   Genes: peg.1510 and peg.2146

304. 1-octadec-7-enoyl-sn-glycerol 3-phosphate O-acyltransferase (n-C18:1), EC 2.3.1.51
   Octadecenoyl-ACP + 1-octadec-11-enoyl-sn-glycerol 3-phosphate -> ACP + 1,2-dioctadec-11-enoyl-sn-glycerol 3-phosphate  (cytosol)
   Genes: peg.277

305. CDP-diacylglycerol synthetase (n-C18:1), EC 2.7.7.41
   CTP + 1,2-dioctadec-11-enoyl-sn-glycerol 3-phosphate <-> PPi + CDP-1,2-dioctadec-11-enoylglycerol  (cytosol)
   Genes: peg.1244

306. Phosphatidylserine syntase (n-C18:1), EC 2.7.8.8
   L-Serine + CDP-1,2-dioctadec-11-enoylglycerol -> CMP + H+ + phosphatidylserine dioctadec-11-enoyl  (cytosol)
   Genes: peg.686

307. diacylglycerol kinase (n-C18:1), EC 2.7.1.107
   ATP + 1,2-Diacyl-sn-glycerol dioctadec-11-enoyl <-> ADP + 1,2-dioctadec-11-enoyl-sn-glycerol 3-phosphate  (cytosol)
   Genes: peg.3081

308. Phospholipase A1 (phosphatidate, n-C18:1) (periplasm), EC 3.1.1.32
   H2O + 1,2-dioctadec-11-enoyl-sn-glycerol 3-phosphate <-> H+ + octadecenoate + 2-octadec-11-enoyl-sn-glycerol 3-phosphate  (cytosol)
   Genes: peg.767

309. Phospholipase A1 (phosphatidylethanolamine, n-C18:1) (periplasm), EC 3.1.1.32
   H2O + phosphatidylethanolamine dioctadec-11-enoyl <-> H+ + octadecenoate + 2-Acyl-sn-glycero-3-phosphoethanolamine octadec-11-enoyl  (cytosol)
   Genes: peg.767

310. 1-tetradec-7-enoyl-sn-glycerol 3-phosphate O-acyltransferase (n-C14:1), EC 2.3.1.51
   Tetradecenoyl-ACP + 1-tetradec-7-enoyl-sn-glycerol 3-phosphate -> ACP + 1,2-ditetradec-7-enoyl-sn-glycerol 3-phosphate  (cytosol)
   Genes: peg.277

311. diacylglycerol kinase (n-C14:1), EC 2.7.1.107
   ATP + 1,2-Diacyl-sn-glycerol ditetradec-7-enoyl <-> ADP + 1,2-ditetradec-7-enoyl-sn-glycerol 3-phosphate  (cytosol)
   Genes: peg.3081

312. CDP-diacylglycerol synthetase (n-C14:1), EC 2.7.7.41
   CTP + 1,2-ditetradec-7-enoyl-sn-glycerol 3-phosphate <-> PPi + CDP-1,2-ditetradec-7-enoylglycerol  (cytosol)
   Genes: peg.1244

313. Phosphatidylserine syntase (n-C14:1), EC 2.7.8.8
   L-Serine + CDP-1,2-ditetradec-7-enoylglycerol -> CMP + H+ + phosphatidylserine ditetradec-7-enoyl  (cytosol)
   Genes: peg.686

314. 4-methyl-3-oxo-hexanoyl-ACP:NADP+ oxidoreductase, EC 1.1.1.0
   NADPH + H+ + 4-methyl-3-oxo-hexanoyl-ACP <-> NADP + 4-methyl-3-hydroxy-hexanoyl-ACP  (cytosol)
   Genes: (peg.2143) or (peg.704)

315. 4-methyl-3-hydroxy-hexanoyl-ACP hydro-lyase, EC 4.2.1.0
   4-methyl-3-hydroxy-hexanoyl-ACP <-> H2O + 4-methyl-trans-hex-2-enoyl-ACP  (cytosol)
   Genes: peg.1250

316. 4-methyl-trans-hex-2-enoyl-ACP:NADP+ oxidoreductase (A-specific), EC 1.3.1.0
   NADPH + H+ + 4-methyl-trans-hex-2-enoyl-ACP -> NADP + 4-methyl-hexanoyl-ACP  (cytosol)
   Genes: peg.2507